One subsystem of Model Exported from COBRA Toolbox (Apolinario8/UC_projeto), a genome-scale metabolic model of an organism or community that the file does not name: 3 reactions and 4 genes.
The model file names no subsystems; reactions are grouped by the subsystem or pathway that their identifiers have in BiGG, VMH, KEGG or MetaCyc, so a group may be only a fragment of its pathway.

1. 3-dehydroquinate synthase, EC 4.2.3.4
   2-Dehydro-3-deoxy-D-arabino-heptonate 7-phosphate => 3-Dehydroquinate + Phosphate  (chloroplast)
   Genes: COBRAProtein549 [maker_Scaffold_474-snap-gene-0.116]

2. indole-3-glycerol-phosphate synthase, EC 4.1.1.48
   1-(2-Carboxyphenylamino)-1-deoxy-D-ribulose 5-phosphate + H+ => C'-(3-Indolyl)-glycerol 3-phosphate + CO2 + H2O  (chloroplast)
   Genes: COBRAProtein552 [maker_Scaffold_63-augustus-gene-0.32]

3. tyrosine transaminase, EC 2.6.1.1, 2.6.1.5, 2.6.1.57
   3-(4-Hydroxyphenyl)pyruvate + L-Glutamate => 2-Oxoglutarate + L-Tyrosine  (cytoplasm)
   Genes: COBRAProtein408 [maker_Scaffold_855-augustus-gene-0.28] or COBRAProtein73 [maker_Scaffold_1084-augustus-gene-0.39]

Subsystem: Tyrosine, Tryptophan, and Phenylalanine Metabolism